Propanoate metabolism in Helicobacter cinaedi
Subsystem of 213.62 (emmamglass/PATHGENN), a genome-scale metabolic model of Helicobacter cinaedi. It holds 10 reactions and 14 genes.
The model file names no subsystems; reactions are grouped by the subsystem or pathway that their identifiers have in BiGG, VMH, KEGG or MetaCyc, so a group may be only a fragment of its pathway.
Gene identifiers with a prefix, such as hcb:HCBAA847_1194, appear to be sequence matches in KEGG and can belong to other species.

1. 1-Aminocyclopropane-1-Carboxylate Deaminase, EC 3.5.99.7, 4.1.99.4-
   1-Aminocyclopropane-1-carboxylate + H2O <-> NH3 + 2-Oxobutyrate  (cytosol)
   Genes: hcb:HCBAA847_1194

2. 2-oxobutanoate:ferredoxin 2-oxidoreductase (CoA-propanoylating), EC 1.2.7.1, 1.2.7.2
   CoA + 2-Oxobutyrate + 2 Oxidizedferredoxin <-> CO2 + H+ + Propionyl-CoA + 2 Reducedferredoxin  (cytosol)
   Genes: hcp:HCN_0379 or hcp:HCN_0380 or hcp:HCN_0381 or hcp:HCN_0378 or mok:Metok_0942

3. PTAALT-RXN, EC 2.3.1.-, 2.3.1.222, 2.3.1.8
   Propionyl-CoA + Phosphate <-> Propionyl phosphate + CoA  (cytosol)
   Genes: aell:AELL_2682 or hcp:HCN_1896

4. ATP:propanoate phosphotransferase, EC 2.7.2.1, 2.7.2.15
   Propionate + ATP <-> ADP + Propionyl phosphate  (cytosol)
   Genes: hcp:HCN_1895

5. Propanoyl-Coa:Oxaloacetate C-Propanoyltransferase, EC 2.3.3.5, 4.1.3.31
   H2O + Oxaloacetate + Propionyl-CoA -> CoA + H+ + 2-Methylcitrate  (cytosol)
   Genes: hcp:HCN_1558

6. 2-Hydroxybutane-1,2,3-tricarboxylate hydro-lyase, EC 4.2.1.79
   2-Methylcitrate <-> H2O + cis-2-Methylaconitate  (cytosol)
   Genes: hcp:HCN_1557

7. 2-Methylisocitrate Dehydratase, EC 4.2.1.99
   cis-2-Methylaconitate + H2O <-> Methylisocitrate  (cytosol)
   Genes: hcp:HCN_0892

8. (2S,3R)-3-Hydroxybutane-1,2,3-tricarboxylate pyruvate-lyase, EC 4.1.3.30
   Methylisocitrate <-> Pyruvate + Succinate  (cytosol)
   Genes: hcb:HCBAA847_1786

9. Propionyladenylate:Coa Propionyltransferase, EC 6.2.1.1, 6.2.1.17
   CoA + Propionyladenylate <-> AMP + H+ + Propionyl-CoA  (cytosol)
   Genes: hcb:HCBAA847_1787

10. ATP:propanoate adenyltransferase, EC 6.2.1.1, 6.2.1.17
   ATP + Propionate -> Propionyladenylate + PPi  (cytosol)
   Genes: hcb:HCBAA847_1787